Nucleotides in an organism or community that the file does not name
Subsystem of MYb174 (Mvgnu/glyclact), a genome-scale metabolic model of an organism or community that the file does not name. It holds 4 reactions and 1 gene.
The model file names no subsystems; reactions are grouped by the subsystem or pathway that their identifiers have in BiGG, VMH, KEGG or MetaCyc, so a group may be only a fragment of its pathway.

reaction | equation | compartment | EC | gene rule | PMID
ADPglucose diphosphatase | ADPglucose + H2O → AMP + D-Glucose 1-phosphate + 2 H+ | cytosol | 3.6.1.13, 3.6.1.21, 3.6.1.9 | - | -
Adenylate kinase | CMP + CTP ⇌ 2 CDP | cytosol | - | ELFHFFJB_03026 | -
Adenylate kinase | CTP + DCMP ⇌ CDP + DCDP | cytosol | - | ELFHFFJB_03026 | -
Nucleoside-diphosphate kinase (ATP dIDP) | ATP + DIDP; 2'-deoxyinosine-5'-diphosphate(3-) ⇌ ADP + DITP(4-) | cytosol | 2.7.4.6 | - | -